Cardiolipin Biosynthesis CL(a-13:0/18:2(9Z,11Z)/18:2(9Z,11Z)/25:0) (SMP0702025)

Organism: Rattus norvegicus
Category: Metabolite Pathway / Metabolic
Propagated by homology from SMP0241948

Description:
Cardiolipin (CL) is an important component of the inner mitochondrial membrane where it constitutes about 20% of the total lipid composition. It is essential for the optimal function of numerous enzymes that are involved in mitochondrial energy metabolism (Wikipedia). Cardiolipin biosynthesis occurs mainly in the mitochondria, but there also exists an alternative synthesis route for CDP-diacylglycerol that takes place in the endoplasmic reticulum. This second route may supplement this pathway. All membrane-localized enzymes are coloured dark green in the image. First, dihydroxyacetone phosphate (or glycerone phosphate) from glycolysis is used by the cytosolic enzyme glycerol-3-phosphate dehydrogenase [NAD(+)] to synthesize sn-glycerol 3-phosphate. Second, the mitochondrial outer membrane enzyme glycerol-3-phosphate acyltransferase esterifies an acyl-group to the sn-1 position of sn-glycerol 3-phosphate to form 1-acyl-sn-glycerol 3-phosphate (lysophosphatidic acid or LPA). Third, the enzyme 1-acyl-sn-glycerol-3-phosphate acyltransferase converts LPA into phosphatidic acid (PA or 1,2-diacyl-sn-glycerol 3-phosphate) by esterifying an acyl-group to the sn-2 position of the glycerol backbone. PA is then transferred to the inner mitochondrial membrane to continue cardiolipin synthesis. Fourth, magnesium-dependent phosphatidate cytidylyltransferase catalyzes the conversion of PA into CDP-diacylglycerol. Fifth, CDP-diacylglycerol--glycerol-3-phosphate 3-phosphatidyltransferase synthesizes phosphatidylglycerophosphate (PGP). Sixth, phosphatidylglycerophosphatase and protein-tyrosine phosphatase dephosphorylates PGP to form phosphatidylglycerol (PG). Last, cardiolipin synthase catalyzes the synthesis of cardiolipin by transferring a phosphatidyl group from a second CDP-diacylglycerol to PG. It requires a divalent metal cation cofactor.

References:
PMID 15057822, PMID 22673903, PMID 15489334, PMID 15632090